UWOPS05-227.2 (cdanielmachado/yeast_36_strains): Transport, extracellular
Organism: Saccharomyces cerevisiae S288C
129 reactions and 92 genes.
The model file names no subsystems; reactions are grouped by the subsystem or pathway that their identifiers have in BiGG, VMH, KEGG or MetaCyc, so a group may be only a fragment of its pathway.

reaction | equation | compartment | EC | gene rule | PMID
2 hydroxybutyrate cotransport with proton | 2 Hydroxybutyrate [extracellular space] + H+ [extracellular space] <-> 2 Hydroxybutyrate [cytosol] + H+ [cytosol] | several | - | - | -
2 methylbutyl transport  extracellular | 2 methylbutyl acetate [cytosol] -> 2 methylbutyl acetate [extracellular space] | several | - | - | -
2 Methylbutanal transport  extracellular | 2 methylbutyraldehyde [cytosol] <-> 2 methylbutyraldehyde [extracellular space] | several | - | - | -
2 methyl 1 butanol transport  extracellular | 2 methyl 1 butanol [cytosol] <-> 2 methyl 1 butanol [extracellular space] | several | - | - | -
2 methylpropanal transport  extracellular | 2 methylpropanal [cytosol] <-> 2 methylpropanal [extracellular space] | several | - | - | -
2 phenylethanol reversible transport | 2 phenylethanol [extracellular space] <-> 2 phenylethanol [cytosol] | several | - | - | -
2 Isopropylmalate transport  diffusion | 3-Carboxy-3-hydroxy-4-methylpentanoate [cytosol] <-> 3-Carboxy-3-hydroxy-4-methylpentanoate [extracellular space] | several | - | - | -
3 methylbutanal transport  extracellular | 3 Methylbutanal [cytosol] <-> 3 Methylbutanal [extracellular space] | several | - | - | -
3mop reversible trasport | (S)-3-Methyl-2-oxopentanoate [extracellular space] <-> (S)-3-Methyl-2-oxopentanoate [cytosol] | several | - | - | -
5 Aminolevulinate transport in via proton symport | 5-Amino-4-oxopentanoate [extracellular space] + H+ [extracellular space] -> 5-Amino-4-oxopentanoate [cytosol] + H+ [cytosol] | several | - | UGA4 [YDL210W] | -
8 Amino 7 oxononanoate reversible transport via proton symport | 8-Amino-7-oxononanoate [extracellular space] + H+ [extracellular space] -> 8-Amino-7-oxononanoate [cytosol] + H+ [cytosol] | several | - | BIO5 [YNR056C] | - Closed in the default model.
L arabinitol transport via passive diffusion | L Arabinitol [extracellular space] <-> L Arabinitol [cytosol] | several | - | - | -
4 aminobutyrate reversible transport in via proton symport | 4-Aminobutanoate [extracellular space] + H+ [extracellular space] <-> 4-Aminobutanoate [cytosol] + H+ [cytosol] | several | - | PUT4 [YOR348C] or UGA4 [YDL210W] | -
Acetaldehyde reversible transport | Acetaldehyde [extracellular space] <-> Acetaldehyde [cytosol] | several | - | - | -
Acetic ester transport  extracellular | Acetic ester [cytosol] -> Acetic ester [extracellular space] | several | - | - | -
Acetate reversible transport via proton symport | Acetate [extracellular space] + H+ [extracellular space] <-> Acetate [cytosol] + H+ [cytosol] | several | - | BPH1 [YCR032W] | -
Acetate transporter | Acetate [extracellular space] <-> Acetate [cytosol] | several | - | ADY2 [YCR010C] | -
Adenine transport in via proton symport | Adenine [extracellular space] + H+ [extracellular space] -> Adenine [cytosol] + H+ [cytosol] | several | - | FCY22 [YER060W_A] or FCY2 [YER056C] or FCY21 [YER060W] or TPN1 [YGL186C] | -
L alanine reversible transport via proton symport | L-Alanine [extracellular space] + H+ [extracellular space] <-> L-Alanine [cytosol] + H+ [cytosol] | several | - | TAT2 [YOL020W] or DIP5 [YPL265W] or GAP1 [YKR039W] or AGP1 [YCL025C] or PUT4 [YOR348C] | -
Allantoin irreversible uniport | Allantoin [extracellular space] -> Allantoin [cytosol] | several | - | DAL4 [YIR028W] | -
Allantoate irreversible uniport | Allantoate [extracellular space] -> Allantoate [cytosol] | several | - | DAL5 [YJR152W] | -
S adenosyl L methionine transport in via proton symport | S-Adenosyl-L-methionine [extracellular space] + H+ [extracellular space] -> S-Adenosyl-L-methionine [cytosol] + H+ [cytosol] | several | - | SAM3 [YPL274W] | -
D arabinose reversible transport | D Arabinose [extracellular space] <-> D Arabinose [cytosol] | several | - | - | -
L arabinoase extracellular transport | L-Arabinose [extracellular space] <-> L-Arabinose [cytosol] | several | - | - | -
L arganine reversible transport via proton symport | L-Arginine [extracellular space] + H+ [extracellular space] <-> L-Arginine [cytosol] + H+ [cytosol] | several | - | CAN1 [YEL063C] or GAP1 [YKR039W] or ALP1 [YNL270C] | -
ATPase  cytosolic | ATP [cytosol] + H2O [cytosol] -> ADP [cytosol] + H+ [extracellular space] + Phosphate [cytosol] | several | 3.6.1.15, 3.6.1.3, 3.6.1.5 | (PMP2 [YEL017C_A] and PMP1 [YCR024C_A] and PMA1 [YGL008C]) or (PMP2 [YEL017C_A] and PMP1 [YCR024C_A] and PMA2 [YPL036W]) | -
Biotin uptake | Biotin [extracellular space] + H+ [extracellular space] -> Biotin [cytosol] + H+ [cytosol] | several | - | VHT1 [YGR065C] | -
Choline transport via proton symport | Choline [extracellular space] + H+ [extracellular space] -> Choline [cytosol] + H+ [cytosol] | several | - | HNM1 [YGL077C] | -
Citrate reversible transport via symport | Citrate [extracellular space] + H+ [extracellular space] <-> Citrate [cytosol] + H+ [cytosol] | several | - | - | -
CO2 transporter via diffusion | CO2 [extracellular space] <-> CO2 [cytosol] | several | - | - | -
L carnitine reversible transport | L-Carnitine [extracellular space] <-> L-Carnitine [cytosol] | several | - | AGP2 [YBR132C] | -
L cysteine reversible transport via proton symport | L-Cysteine [extracellular space] + H+ [extracellular space] <-> L-Cysteine [cytosol] + H+ [cytosol] | several | - | TAT1 [YBR069C] or BAP2 [YBR068C] or GAP1 [YKR039W] or GNP1 [YDR508C] or BAP3 [YDR046C] or TAT2 [YOL020W] | -
Deoxyadenosine transport in via proton symport | Deoxyadenosine [extracellular space] + H+ [extracellular space] -> Deoxyadenosine [cytosol] + H+ [cytosol] | several | - | - | -
7 8 Diaminononanoate reversible transport via proton symport | 7,8-Diaminononanoate [extracellular space] + H+ [extracellular space] <-> 7,8-Diaminononanoate [cytosol] + H+ [cytosol] | several | - | - | -
Deoxycytidine transport in via proton symport | Deoxycytidine [extracellular space] + H+ [extracellular space] -> Deoxycytidine [cytosol] + H+ [cytosol] | several | - | - | -
Deoxyguanosine transport in via proton symport | Deoxyguanosine [extracellular space] + H+ [extracellular space] -> Deoxyguanosine [cytosol] + H+ [cytosol] | several | - | - | -
Deoxyinosine transport in via proton symport | Deoxyinosine [extracellular space] + H+ [extracellular space] -> Deoxyinosine [cytosol] + H+ [cytosol] | several | - | - | -
DTTP reversible uniport | DTTP [extracellular space] <-> DTTP [cytosol] | several | - | - | -
Deoxyuridine transport in via proton symport | Deoxyuridine [extracellular space] + H+ [extracellular space] -> Deoxyuridine [cytosol] + H+ [cytosol] | several | - | - | -
D lactate transport via proton symport | H+ [extracellular space] + D-Lactate [extracellular space] <-> H+ [cytosol] + D-Lactate [cytosol] | several | - | JEN1 [YKL217W] | -
Episterol reversible transport | Episterol [extracellular space] <-> Episterol [cytosol] | several | - | AUS1 [YOR011W] or PDR11 [YIL013C] | -
Ergosterol reversible transport | Ergosterol [extracellular space] <-> Ergosterol [cytosol] | several | - | PDR11 [YIL013C] or AUS1 [YOR011W] | -
Ethanolamine transport via diffusion  extracellular | Ethanolamine [extracellular space] <-> Ethanolamine [cytosol] | several | - | - | -
Ethanol reversible transport | Ethanol [extracellular space] <-> Ethanol [cytosol] | several | - | - | -
Iron  II  transport | Fe2+ [extracellular space] -> Fe2+ [cytosol] | several | - | FET4 [YMR319C] | -
Fecosterol reversible transport | Fecosterol [extracellular space] <-> Fecosterol [cytosol] | several | - | AUS1 [YOR011W] or PDR11 [YIL013C] | -
Formate transport via diffusion | Formate [extracellular space] <-> Formate [cytosol] | several | - | - | -
D fructose transport in via proton symport | D-Fructose [extracellular space] + H+ [extracellular space] -> D-Fructose [cytosol] + H+ [cytosol] | several | - | HXT8 [YJL214W] or HXT6 [YDR343C] or HXT4 [YHR092C] or HXT2 [YMR011W] or HXT16 [YJR158W] or HXT13 [YEL069C] or HXT10 [YFL011W] or HXT1 [YHR094C] or HXT11 [YOL156W] or HXT15 [YDL245C] or HXT17 [YNR072W] or HXT3 [YDR345C] or HXT5 [YHR096C] or HXT7 [YDR342C] or HXT9 [YJL219W] | -
Glycero 3 phosphocholine transport  extracellular to cytosol | Sn-Glycero-3-phosphocholine [extracellular space] -> Sn-Glycero-3-phosphocholine [cytosol] | several | - | GIT1 [YCR098C] | - Closed in the default model.
Glycero 3 phospho 1 inositol transport  extracellular to cytosol | Sn-Glycero-3-phospho-1-inositol [extracellular space] -> Sn-Glycero-3-phospho-1-inositol [cytosol] | several | - | GIT1 [YCR098C] | - Closed in the default model.
D glucosamine 6 phosphate reversible uniport | D-Glucosamine 6-phosphate [extracellular space] <-> D-Glucosamine 6-phosphate [cytosol] | several | - | - | -
Glycoaldehydye reversible transport | Glycolaldehyde [extracellular space] <-> Glycolaldehyde [cytosol] | several | - | - | -
Glucose transport  uniport | D-Glucose [extracellular space] -> D-Glucose [cytosol] | several | - | HXT8 [YJL214W] or HXT6 [YDR343C] or HXT3 [YDR345C] or HXT17 [YNR072W] or HXT16 [YJR158W] or HXT13 [YEL069C] or STL1 [YDR536W] or GAL2 [YLR081W] or HXT4 [YHR092C] or HXT11 [YOL156W] or HXT1 [YHR094C] or HXT15 [YDL245C] or HXT10 [YFL011W] or HXT2 [YMR011W] or HXT5 [YHR096C] or HXT7 [YDR342C] or HXT9 [YJL219W] | -
L glutamine reversible transport via proton symport | L-Glutamine [extracellular space] + H+ [extracellular space] <-> L-Glutamine [cytosol] + H+ [cytosol] | several | - | GNP1 [YDR508C] or GAP1 [YKR039W] or AGP1 [YCL025C] or DIP5 [YPL265W] | -
Glyoxylate transport | Glyoxylate [cytosol] <-> Glyoxylate [extracellular space] | several | - | - | -
Glycine reversible transport via proton symport | Glycine [extracellular space] + H+ [extracellular space] <-> Glycine [cytosol] + H+ [cytosol] | several | - | DIP5 [YPL265W] or GAP1 [YKR039W] or TAT2 [YOL020W] or PUT4 [YOR348C] | -
Guanosine transport in via proton symport | Guanosine [extracellular space] + H+ [extracellular space] -> Guanosine [cytosol] + H+ [cytosol] | several | - | - | -
Oxidized glutathione irreversible uniport | Oxidized glutathione [extracellular space] -> Oxidized glutathione [cytosol] | several | - | - | -
Glutathione transport | Reduced glutathione [extracellular space] -> Reduced glutathione [cytosol] | several | - | OPT1 [YJL212C] | -
Guanine reversible transport via proton symport | Guanine [extracellular space] + H+ [extracellular space] <-> Guanine [cytosol] + H+ [cytosol] | several | - | FCY22 [YER060W_A] or FCY2 [YER056C] or FCY21 [YER060W] or TPN1 [YGL186C] | -
H2O transport via diffusion | H2O [extracellular space] <-> H2O [cytosol] | several | - | - | -
Hexadecanoate  n C160  transport in via uniport | Hexadecanoate (n-C16:0) [extracellular space] -> Hexadecanoate (n-C16:0) [cytosol] | several | - | - | -
Hexadecenoate  n C161  transport in via uniport | Hexadecenoate (n-C16:1) [extracellular space] -> Hexadecenoate (n-C16:1) [cytosol] | several | - | - | -
Hypoxanthine reversible transport via proton symport | H+ [extracellular space] + Hypoxanthine [extracellular space] <-> H+ [cytosol] + Hypoxanthine [cytosol] | several | - | - | -
Isoamyl acetate transport  extracellular | Isoamyl acetate [cytosol] -> Isoamyl acetate [extracellular space] | several | - | - | -
Isoamyl alcohol transport  extracellular | Isoamyl alcohol [cytosol] <-> Isoamyl alcohol [extracellular space] | several | - | - | -
Isobutyl acetate transport  extracellular | Isobutyl acetate [cytosol] -> Isobutyl acetate [extracellular space] | several | - | - | -
Isobutyl alcohol transport  extracellular | Isobutyl alcohol [cytosol] <-> Isobutyl alcohol [extracellular space] | several | - | - | -
Tryptophol transport  extracellular | Indole 3 ethanol [cytosol] <-> Indole 3 ethanol [extracellular space] | several | - | - | -
Potassium reversible transport  via proton symport | H+ [extracellular space] + Potassium [extracellular space] <-> H+ [cytosol] + Potassium [cytosol] | several | - | - | -
Lanosterol reversible transport | Lanosterol [extracellular space] <-> Lanosterol [cytosol] | several | - | AUS1 [YOR011W] or PDR11 [YIL013C] | -
L lysine reversible transport via proton symport | H+ [extracellular space] + L-Lysine [extracellular space] <-> H+ [cytosol] + L-Lysine [cytosol] | several | - | LYP1 [YNL268W] or GAP1 [YKR039W] | -
L lactate reversible transport via proton symport | H+ [extracellular space] + L-Lactate [extracellular space] <-> H+ [cytosol] + L-Lactate [cytosol] | several | - | JEN1 [YKL217W] | -
Maltose transport in via proton symport | H+ [extracellular space] + Maltose [extracellular space] -> H+ [cytosol] + Maltose [cytosol] | several | - | MPH2 [YDL247W] or MAL11 [YGR289C] or MAL31 [YBR298C] or MPH3 [YJR160C] | -
D mannose transport in via proton symport | H+ [extracellular space] + D-Mannose [extracellular space] -> H+ [cytosol] + D-Mannose [cytosol] | several | - | HXT8 [YJL214W] or HXT6 [YDR343C] or HXT4 [YHR092C] or HXT2 [YMR011W] or HXT16 [YJR158W] or HXT13 [YEL069C] or HXT10 [YFL011W] or HXT1 [YHR094C] or HXT11 [YOL156W] or HXT15 [YDL245C] or HXT17 [YNR072W] or HXT3 [YDR345C] or HXT5 [YHR096C] or HXT7 [YDR342C] or HXT9 [YJL219W] | -
Melibiose transport in via symport | H+ [extracellular space] + Melibiose [extracellular space] -> H+ [cytosol] + Melibiose [cytosol] | several | - | - | -
L methionine reversible transport via proton symport | H+ [extracellular space] + L-Methionine [extracellular space] <-> H+ [cytosol] + L-Methionine [cytosol] | several | - | MUP1 [YGR055W] or BAP2 [YBR068C] or AGP1 [YCL025C] or GAP1 [YKR039W] or GNP1 [YDR508C] or BAP3 [YDR046C] or MUP3 [YHL036W] | -
S methylmethionine permease | H+ [extracellular space] + S-Methyl-L-methionine [extracellular space] -> H+ [cytosol] + S-Methyl-L-methionine [cytosol] | several | - | MMP1 [YLL061W] | -
Nicotinic acid transport | Nicotinate [extracellular space] <-> Nicotinate [cytosol] | several | - | TNA1 [YGR260W] | -
NADP transporter | NADP+ [cytosol] <-> NADP+ [extracellular space] | several | - | - | -
Sodium proton antiporter  HNA is 11 | H+ [extracellular space] + Sodium [cytosol] <-> H+ [cytosol] + Sodium [extracellular space] | several | - | NHA1 [YLR138W] | -
N N bisformyl dityrosine transport  extracellular | N N bisformyl dityrosine [cytosol] -> N N bisformyl dityrosine [extracellular space] | several | - | DTR1 [YBR180W] | -
Ammonia reversible transport | Ammonium [extracellular space] <-> Ammonium [cytosol] | several | - | MEP2 [YNL142W] or MEP1 [YGR121C] or MEP3 [YPR138C] | -
Ammonia transport  efflux  cytosol to extracellular | Ammonium [cytosol] -> Ammonium [extracellular space] | several | - | ATO3 [YDR384C] | -
Nmntp | H+ [extracellular space] + NMN [extracellular space] -> H+ [cytosol] + NMN [cytosol] | several | - | - | -
O2 transport  diffusion | O2 [extracellular space] <-> O2 [cytosol] | several | - | - | -
Oxaloacetate transport | Oxaloacetate [cytosol] <-> Oxaloacetate [extracellular space] | several | 5.3.2.2 | - | -
Octadecanoate  n C180  transport in via uniport | Octadecanoate (n-C18:0) [extracellular space] -> Octadecanoate (n-C18:0) [cytosol] | several | - | - | -
Octadecenoate  n C181  transport in via uniport | Octadecenoate (n-C18:1) [extracellular space] -> Octadecenoate (n-C18:1) [cytosol] | several | - | - | -
Octadecynoate  n C182  transport in via uniport | Octadecadienoate n C182 [extracellular space] -> Octadecadienoate n C182 [cytosol] | several | - | - | -
Orntithine reversible transport in via proton symport | H+ [extracellular space] + Ornithine [extracellular space] <-> H+ [cytosol] + Ornithine [cytosol] | several | - | GAP1 [YKR039W] or CAN1 [YEL063C] | -
Phenylacetaldehyde transport  extracellular | Phenylacetaldehyde [cytosol] <-> Phenylacetaldehyde [extracellular space] | several | - | - | -
PAP reversible uniport | Adenosine 3',5'-bisphosphate [extracellular space] <-> Adenosine 3',5'-bisphosphate [cytosol] | several | - | - | -
Peptide transport in via proton symport | H+ [extracellular space] + Peptide [extracellular space] -> H+ [cytosol] + Peptide [cytosol] | several | - | PTR2 [YKR093W] | -
Phenethyl acetate transport  extracellular | Phenethyl acetate [cytosol] -> Phenethyl acetate [extracellular space] | several | - | - | -
Phosphate reversible transport via symport | H+ [extracellular space] + Phosphate [extracellular space] <-> H+ [cytosol] + Phosphate [cytosol] | several | - | PHO90 [YJL198W] or PHO87 [YCR037C] or PHO84 [YML123C] or PHO89 [YBR296C] or PHO91 [YNR013C] | -
Pantothenate reversible transport via proton symport | H+ [extracellular space] + (R)-Pantothenate [extracellular space] <-> H+ [cytosol] + (R)-Pantothenate [cytosol] | several | - | FEN2 [YCR028C] | -
L proline reversible transport via proton symport | H+ [extracellular space] + L-Proline [extracellular space] <-> H+ [cytosol] + L-Proline [cytosol] | several | - | GAP1 [YKR039W] or PUT4 [YOR348C] | -
Ribose transport in via proton symporter | H+ [extracellular space] + D-Ribose [extracellular space] -> H+ [cytosol] + D-Ribose [cytosol] | several | - | - | -
D sorbitol transport via passive diffusion | D-Sorbitol [extracellular space] <-> D-Sorbitol [cytosol] | several | - | - | -
L sorbitol transport via passive diffusion | L Sorbitol [extracellular space] <-> L Sorbitol [cytosol] | several | - | - | -
Sulfite transport  efflux  cytosol to extracellular | Sulfite [cytosol] -> Sulfite [extracellular space] | several | - | SSU1 [YPL092W] | -
Sulfate irreversible uniport | Sulfate [extracellular space] -> Sulfate [cytosol] | several | - | SUL2 [YLR092W] or SUL1 [YBR294W] or VSB1 [YGR125W] | -
Spermine transport via proton antiport irreversible | H+ [cytosol] + Spermine [extracellular space] -> H+ [extracellular space] + Spermine [cytosol] | several | - | TPO4 [YOR273C] or TPO1 [YLL028W] or TPO3 [YPR156C] or TPO2 [YGR138C] | -
L sorbose reversible transport | L Sorbose [extracellular space] <-> L Sorbose [cytosol] | several | - | - | -
Succinate transport via proton symport | H+ [extracellular space] + Succinate [extracellular space] <-> H+ [cytosol] + Succinate [cytosol] | several | - | - | -
Sucrose transport in via proton symport | H+ [extracellular space] + Sucrose [extracellular space] -> H+ [cytosol] + Sucrose [cytosol] | several | - | - | -
Taurine transport | Taurine [cytosol] <-> Taurine [extracellular space] | several | - | - | -
Thiamine transport in via proton symport | H+ [extracellular space] + Thiamin [extracellular space] -> H+ [cytosol] + Thiamin [cytosol] | several | - | NRT1 [YOR071C] or THI7 [YLR237W] or THI72 [YOR192C] | -
Thymine reversible transport via proton antiport | H+ [extracellular space] + Thymine [cytosol] <-> H+ [cytosol] + Thymine [extracellular space] | several | - | - | -
Trehalose transport in via proton symporter | H+ [extracellular space] + Trehalose [extracellular space] -> H+ [cytosol] + Trehalose [cytosol] | several | - | - | -
Fatty acid transport | Tetradecanoate (n-C14:0) [extracellular space] <-> Tetradecanoate (n-C14:0) [cytosol] | several | - | - | -
Urea reversible transport via proton symport  2 H | 2 H+ [extracellular space] + Urea [extracellular space] <-> 2 H+ [cytosol] + Urea [cytosol] | several | - | DUR3 [YHL016C] | -
Uridine transport in via proton symport | H+ [extracellular space] + Uridine [extracellular space] -> H+ [cytosol] + Uridine [cytosol] | several | - | FUI1 [YBL042C] or FUN26 [YAL022C] | -
Xanthine reversible transport | Xanthine [extracellular space] <-> Xanthine [cytosol] | several | - | - | -
Xanthosine transport in via proton symport | H+ [extracellular space] + Xanthosine [extracellular space] -> H+ [cytosol] + Xanthosine [cytosol] | several | - | - | -
Xylitol transport via passive diffusion | Xylitol [extracellular space] <-> Xylitol [cytosol] | several | - | - | -
D xylose reversible transport | D-Xylose [extracellular space] <-> D-Xylose [cytosol] | several | - | - | -
Zymosterol reversible transport | Zymosterol [extracellular space] <-> Zymosterol [cytosol] | several | - | PDR11 [YIL013C] or AUS1 [YOR011W] | -
Alpha ketoglutaratemalate transporter | 2-Oxoglutarate [cytosol] + L-Malate [extracellular space] <-> 2-Oxoglutarate [extracellular space] + L-Malate [cytosol] | several | - | - | -
2 oxoglutarate reversible transport via symport | 2-Oxoglutarate [extracellular space] + H+ [extracellular space] <-> 2-Oxoglutarate [cytosol] + H+ [cytosol] | several | - | - | -
Glycerol transport via channel | Glycerol [cytosol] <-> Glycerol [extracellular space] | several | - | FPS1 [YLL043W] | -
Glycerol transport via symport | Glycerol [extracellular space] + H+ [extracellular space] -> Glycerol [cytosol] + H+ [cytosol] | several | - | GUP1 [YGL084C] or GUP2 [YPL189W] | -
Putrescine transport in via proton antiport  irreversible | H+ [cytosol] + Putrescine [extracellular space] -> H+ [extracellular space] + Putrescine [cytosol] | several | - | TPO4 [YOR273C] or TPO1 [YLL028W] | -
Putrescine excretion  cytosol to extracellular | Putrescine [cytosol] -> Putrescine [extracellular space] | several | - | TPO5 [YKL174C] | -
Pyruvate exchange  diffusion | Pyruvate [cytosol] -> Pyruvate [extracellular space] | several | - | - | -
Pyruvate transport in via proton symport | H+ [extracellular space] + Pyruvate [extracellular space] -> H+ [cytosol] + Pyruvate [cytosol] | several | - | JEN1 [YKL217W] | -
Spermidine transport in via proton antiport | H+ [cytosol] + Spermidine [extracellular space] -> H+ [extracellular space] + Spermidine [cytosol] | several | - | TPO4 [YOR273C] or TPO1 [YLL028W] | -
Spermidine excretion  cytosol to extracellular | Spermidine [cytosol] -> Spermidine [extracellular space] | several | - | TPO5 [YKL174C] | -

Genes: UGA4, BIO5, PUT4, BPH1, ADY2, FCY22, FCY2, FCY21, TPN1, TAT2, DIP5, GAP1, AGP1, DAL4, DAL5, SAM3, CAN1, ALP1, PMP2, PMP1, PMA1, PMA2, VHT1, HNM1, AGP2, TAT1, BAP2, GNP1, BAP3, JEN1, AUS1, PDR11, FET4, HXT8, HXT6, HXT4, HXT2, HXT16, HXT13, HXT10, HXT1, HXT11, HXT15, HXT17, HXT3, HXT5, HXT7, HXT9, GIT1, STL1, GAL2, FPS1, GUP1, GUP2, OPT1, LYP1, MPH2, MAL11, MAL31, MPH3, MUP1, MUP3, MMP1, TNA1, NHA1, DTR1, MEP2, MEP1, MEP3, ATO3, PTR2, PHO90, PHO87, PHO84, PHO89, PHO91, FEN2, TPO4, TPO1, TPO5, SSU1, SUL2, SUL1, VSB1, TPO3, TPO2, NRT1, THI7, THI72, DUR3, FUI1, FUN26